Bacteroides ovatus ATCC 8483 (Tharos-ux/miscoto_tp): Glycolysis/gluconeogenesis
Organism: Bacteroides ovatus ATCC 8483
26 reactions and 38 genes.

1. 6-phospho-beta-glucosidase, EC 3.2.1.86
   H2O + Salicin 6-phosphate -> D-Glucose 6-phosphate + 2-(Hydroxymethyl)phenol  (cytosol)

2. alpha-D-Glucose 6-phosphate ketol-isomerase, EC 5.3.1.9
   D-Glucose 6-phosphate <-> beta-D-glucose 6-phosphate  (cytosol)
   Genes: 0000000.0.peg.2718

3. beta-D-Glucose 6-phosphate ketol-isomerase, EC 5.3.1.9
   beta-D-glucose 6-phosphate <-> D-Fructose 6-phosphate  (cytosol)
   Genes: 0000000.0.peg.2718

4. phosphofructokinase, EC 2.7.1.11
   ATP + D-Fructose 6-phosphate -> H+ + ADP + D-Fructose 1,6-bisphosphate  (cytosol)
   Genes: 411476.11.peg.1876 or 411476.11.peg.2161

5. fructose-bisphosphate aldolase, EC 4.1.2.13
   D-Fructose 1,6-bisphosphate <-> Dihydroxyacetone phosphate + Glyceraldehyde 3-phosphate  (cytosol)
   Genes: 411476.11.peg.3731 or 411476.11.peg.3788

6. triose-phosphate isomerase, EC 5.3.1.1
   Dihydroxyacetone phosphate <-> Glyceraldehyde 3-phosphate  (cytosol)
   Genes: 411476.11.peg.1412 or 411476.11.peg.1413

7. glyceraldehyde-3-phosphate dehydrogenase, EC 1.2.1.12
   phosphate + NAD+ + Glyceraldehyde 3-phosphate <-> H+ + NADH + 3-Phospho-D-glyceroyl phosphate  (cytosol)
   Genes: 411476.11.peg.4331

8. phosphoglycerate kinase, EC 2.7.2.3
   ATP + 3-Phospho-D-glycerate <-> ADP + 3-Phospho-D-glyceroyl phosphate  (cytosol)
   Genes: 411476.11.peg.3768

9. fructose-bisphosphatase, EC 3.1.3.11
   H2O + D-Fructose 1,6-bisphosphate -> phosphate + D-Fructose 6-phosphate  (cytosol)
   Genes: 411476.11.peg.1840

10. Pyrophosphate--fructose 6-phosphate 1-phosphotransferase, beta subunit (EC 2.7.1.90)
   Diphosphate + D-Fructose 6-phosphate -> H+ + phosphate + D-Fructose 1,6-bisphosphate  (cytosol)
   Genes: 411476.11.peg.1520

11. glucose-6-phosphate isomerase, EC 5.3.1.9
   D-Glucose 6-phosphate <-> D-Fructose 6-phosphate  (cytosol)
   Genes: 411476.11.peg.2718

12. phosphoglucomutase, EC 5.4.2.2
   beta D-Glucose 1-phosphate <-> beta-D-glucose 6-phosphate  (cytosol)
   Genes: 0000000.0.peg.2715

13. phosphoglucomutase, EC 5.4.2.2
   D-Glucose 1-phosphate <-> D-Glucose 6-phosphate  (cytosol)
   Genes: 0000000.0.peg.3656

14. acetyl-CoA synthetase, EC 6.2.1.1
   CoA + ATP + acetate -> Acetyl-CoA + Diphosphate + AMP  (cytosol)
   Genes: 411476.11.peg.1320

15. pyruvate dehydrogenase (dihydrolipoamide) reversible, EC 2.3.1.12
   CoA + S-Acetyldihydrolipoamide <-> Acetyl-CoA + dihydrolipoamide  (cytosol)
   Genes: 0000000.0.peg.1524

16. pyruvate dehydrogenase (dihydrolipoamide dehydrogenase), EC 1.8.1.4
   NAD+ + dihydrolipoamide -> H+ + NADH + lipoamide  (cytosol)
   Genes: 0000000.0.peg.1522 or 0000000.0.peg.2436 or 0000000.0.peg.3649

17. pyruvate dehydrogenase (lipoamide), EC 1.2.4.1
   H+ + pyruvate + lipoamide -> CO2 + S-Acetyldihydrolipoamide  (cytosol)

18. alcohol dehydrogenase (ethanol), EC 1.1.1.1
   NAD+ + ethanol <-> H+ + NADH + acetaldehyde  (cytosol)
   Genes: 0000000.0.peg.2882

19. enolase, EC 4.2.1.11
   D-Glycerate 2-phosphate <-> H2O + Phosphoenolpyruvate  (cytosol)
   Genes: 411476.11.peg.4567

20. pyruvate kinase, EC 3.4.2.1
   H+ + ADP + Phosphoenolpyruvate -> ATP + pyruvate  (cytosol)
   Genes: 0000000.0.peg.828

21. Pyruvate,phosphate dikinase., EC 2.7.9.1
   phosphate + ATP + pyruvate -> H+ + Diphosphate + AMP + Phosphoenolpyruvate  (cytosol)
   Genes: 0000000.0.peg.47

22. aldose 1-epimerase (glucose), reversible, EC 5.1.3.3
   beta D-glucose <-> D-glucose  (cytosol)
   Genes: 0000000.0.peg.1581 or 0000000.0.peg.1585 or 0000000.0.peg.2824

23. hexokinase (D-glucose:ATP), EC 1.1.1.35
   ATP + D-glucose -> H+ + D-Glucose 6-phosphate + ADP  (cytosol)
   Genes: 411476.11.peg.2499 or 411476.11.peg.2734 or 411476.11.peg.4656 or 411476.11.peg.541

24. ATPD-glucose 6-phosphotransferase, EC 2.7.1.1
   ATP + beta D-glucose -> H+ + ADP + beta-D-glucose 6-phosphate  (cytosol)
   Genes: 0000000.0.peg.2499 or 0000000.0.peg.2734 or 0000000.0.peg.4656 or 0000000.0.peg.541

25. Phosphofructokinase, EC 2.7.1.11
   ATP + D-Tagatose 6-phosphate -> H+ + ADP + D-Tagatose 1,6-biphosphate  (cytosol)
   Genes: 0000000.0.peg.1876 or 0000000.0.peg.2161

26. phosphoglycerate mutase, EC 5.4.2.1
   D-Glycerate 2-phosphate <-> 3-Phospho-D-glycerate  (cytosol)
   Genes: 411476.11.peg.2093 or 411476.11.peg.3732

Genes: 411476.11.peg.1320, 0000000.0.peg.2882, 411476.11.peg.4567, 411476.11.peg.3731, 411476.11.peg.3788, 411476.11.peg.1840, 0000000.0.peg.2718, 0000000.0.peg.1581, 0000000.0.peg.1585, 0000000.0.peg.2824, 411476.11.peg.4331, 411476.11.peg.2499, 411476.11.peg.2734, 411476.11.peg.4656, 411476.11.peg.541, 0000000.0.peg.2499, 0000000.0.peg.2734, 0000000.0.peg.4656, 0000000.0.peg.541, 0000000.0.peg.1524, 0000000.0.peg.1522, 0000000.0.peg.2436, 0000000.0.peg.3649, 411476.11.peg.1876, 411476.11.peg.2161, 411476.11.peg.1520, 0000000.0.peg.1876, 0000000.0.peg.2161, 411476.11.peg.2718, 411476.11.peg.3768, 411476.11.peg.2093, 411476.11.peg.3732, 0000000.0.peg.3656, 0000000.0.peg.2715, 0000000.0.peg.47, 0000000.0.peg.828, 411476.11.peg.1412, 411476.11.peg.1413